# D-Amino acid metabolism - Candidatus Carsonella ruddii (Diaphorina cf. continua)
KEGG pathway crr00470
Organism: Candidatus Carsonella ruddii (Diaphorina cf. continua) (Prokaryotes > Bacteria > other Gammaproteobacteria > Carsonella)
Genes are placed on KEGG's reference pathway by orthology. The organism may not use every step.
Class: Metabolism > Metabolism of other amino acids

Reactions
LL-2,6-Diaminoheptanedioate <=> meso-2,6-Diaminoheptanedioate (R02735, EC 5.1.1.7). Catalysed by diaminopimelate epimerase: dapF (CRDco_1890).
meso-2,6-Diaminoheptanedioate => L-Lysine. meso-2,6-Diaminoheptanedioate <=> L-Lysine + CO2 (R00451, EC 4.1.1.20). Catalysed by diaminopimelate decarboxylase: lysA (CRDco_1880).
